# ABC transporters - Paenibacillus sp. URB8-2
KEGG pathway paub02010
Organism: Paenibacillus sp. URB8-2 (Prokaryotes > Bacteria > Bacilli > Paenibacillus)
Genes are placed on KEGG's reference pathway by orthology. The organism may not use every step.
Only part of this genome's gene assignments is listed here.
Class: Environmental Information Processing > Membrane transport

The ATP-binding cassette (ABC) transporters form one of the largest known protein families, and are widespread in bacteria, archaea, and eukaryotes. They couple ATP hydrolysis to active transport of a wide variety of substrates such as ions, sugars, lipids, sterols, peptides, proteins, and drugs. The structure of a prokaryotic ABC transporter usually consists of three components; typically two integral membrane proteins each having six transmembrane segments, two peripheral proteins that bind and hydrolyze ATP, and a periplasmic (or lipoprotein) substrate-binding protein. Many of the genes for the three components form operons as in fact observed in many bacterial and archaeal genomes. On the other hand, in a typical eukaryotic ABC transporter, the membrane spanning protein and the ATP-binding protein are fused, forming a multi-domain protein with the membrane-spanning domain (MSD) and the nucleotide-binding domain (NBD).

## Interactions and regulation (reference wiring, genes placed by orthology)
- Key: -> activation, -| inhibition, => induced expression, =| repressed expression, --- binding, -+- dissociation, ..> indirect effect, -/- lost interaction, ... state change.
- Sulfate/Thiosulfate is linked to cysU/cysT (relation type not given)
- Orthophosphate is linked to the complex of pstA/PUR_26440 [pstA] + PUR_39960 [pstC] + PUR_26420 [pstS] (relation type not given)
- L-Glutamine is linked to the complex of PUR_03230 [glnQ] + PUR_03220 [glnP] + PUR_03210 [glnH] (relation type not given)
- Orthophosphoric monoester is linked to phnC (relation type not given)
- Lipopolysaccharide is linked to PUR_46910 [wzt] (relation type not given)
- Teichoic acid is linked to tagG (relation type not given)
- Taurine is linked to the complex of PUR_39370 [tauB] + PUR_39380 [tauA] (relation type not given)
- Alkanesulfonate is linked to the complex of ssuB + ssuC_2/PUR_45040 [ssuC] + PUR_45010 [ssuA] (relation type not given)
- 4-Amino-5-hydroxymethyl-2-methylpyrimidine/N-Formyl-4-amino-5-aminomethyl-2-methylpyrimidine is linked to the complex of PUR_24620 [thiX] + PUR_24610 [thiY] (relation type not given)
- L-Aspartate/L-Glutamate/L-Glutamine is linked to the complex of glnH + glnM/PUR_07370 [peb1B] + glnQ (relation type not given)
- L-Glutamate/L-Aspartate is linked to PUR_45330 [gltL] (relation type not given)
- Spermidine/Putrescine is linked to the complex of potA + PUR_43660 [potB] (relation type not given)
- Fe3+ is linked to the complex of PUR_38410 [afuB] + idiA_2 (relation type not given)
- Putrescine is linked to PUR_43650 [potI] (relation type not given)
- L-Arginine/L-Lysine/L-Histidine is linked to the complex of PUR_29110 [artQ] + PUR_29100 [artR] (relation type not given)
- Ciprofloxacin/Norfloxacin/Moxifloxacin is linked to the complex of PUR_45440 [fluoroquinolone transport system ATP-binding protein] + PUR_45430 [fluoroquinolone transport system permease protein] + PUR_45420 [fluoroquinolone transport system permease protein] (relation type not given)
- Maltose/Maltodextrin is linked to msmX/PUR_16550 [msmX] (relation type not given)
- Betaine/Choline/L-Proline is linked to the complex of opuAB + PUR_43000 [proX] (relation type not given)
- Betaine/Choline/L-Proline is linked to the complex of PUR_14670 [opuA] + PUR_14660 [opuC] (relation type not given)
- Galactose oligosaccharide/Cyclomaltodextrin/Maltodextrin is linked to the complex of msmX/PUR_16550 [msmX] + PUR_18470 [ganP] + cycB/PUR_34800 [cycB] (relation type not given)
- L-Valine/L-Leucine/L-Isoleucine is linked to livH/PUR_22120 [livH] (relation type not given)
- Melibiose/Raffinose/Isomaltotriose is linked to the complex of msmX/PUR_16550 [msmX] + PUR_12980 [msmF]/PUR_17230 [msmF] (relation type not given)
- Lactose/L-Arabinose is linked to PUR_43790 [lacG] (relation type not given)
- Mannitol/D-Sorbitol is linked to msmX/PUR_16550 [msmX] (relation type not given)
- D-Methionine is linked to the complex of metN_1 group (metN_1, metN_2, metN2, metN_3, PUR_15690 [metN], PUR_49100 [metN]) + PUR_42420 [metI] + sfbA/PUR_42410 [metQ] (relation type not given)
- Sucrose/Maltose/alpha,alpha-Trehalose is linked to msmX/PUR_16550 [msmX] (relation type not given)
- Pectate/D-Galacturonate is linked to the complex of PUR_17200 [togN] + PUR_17190 [togM] + PUR_17180 [togB] (relation type not given)
- Aldotetraouronic acid is linked to the complex of lplC + lipO_1 group (lipO_1, PUR_07780 [lplA], PUR_11530 [lplA], PUR_24960 [lplA]) (relation type not given)
- Oligopeptide is linked to the complex of oppF + oppD + oppC_2 + oppB_2 + oppA_2 (relation type not given)
- alpha,alpha-Trehalose/Maltose is linked to PUR_15810 [thuE] (relation type not given)
- Cellobiose is linked to msmX/PUR_16550 [msmX] (relation type not given)
- Chitobiose is linked to PUR_16600 [chiF] (relation type not given)
- alpha-1,5-L-Arabinobiose/alpha-1,5-L-Arabinotriose/alpha-1,5-L-Arabinotetraose is linked to msmX/PUR_16550 [msmX] (relation type not given)
- Chitobiose is linked to msmX/PUR_16550 [msmX] (relation type not given)
- Xylobiose is linked to PUR_16620 [bxlE] (relation type not given)
- D-Glucose/D-Mannose is linked to msmX/PUR_16550 [msmX] (relation type not given)
- Adenosine/Inosine/Uridine is linked to the complex of yufQ/PUR_14110 [nupC] + yufO/PUR_14090 [nupA] (relation type not given)
- Zinc cation is linked to the complex of zurA + znuB + PUR_35410 [znuA] (relation type not given)
- Methyl beta-D-galactoside is linked to the complex of mglA + mglC + PUR_32660 [mglB] (relation type not given)
- AI-2/D-Ribose/D-Xylose is linked to the complex of PUR_09980 [rbsC] + PUR_32710 [rbsB] (relation type not given)
- Biotin is linked to PUR_49250 [bioY] (relation type not given)
- Biotin is linked to the complex of ecfA1/PUR_49260 [ecfA1] + PUR_49250 [bioY] + PUR_49270 [ecfA2] (relation type not given)
- sn-Glycerol 3-phosphate is linked to the complex of PUR_20480 [ugpE] + PUR_20490 [ugpB] (relation type not given)

## Genes
- livH (PUR_12350): branched-chain amino acid transport system permease protein [K01997]
- PUR_22120: branched-chain amino acid transport system permease protein [K01997]
- opuAB (PUR_43010): glycine betaine/proline transport system permease protein [K02001]
- PUR_43000: glycine betaine/proline transport system substrate-binding protein [K02002]
- PUR_38410: ABC transporter permease [K02011]
- idiA_2 (PUR_43100): iron deficiency-induced protein A [K02012]
- PUR_39960: phosphate transport system permease protein [K02037]
- PUR_26440: phosphate transport system permease protein [K02038]
- pstA (PUR_39950): phosphate transport system permease protein [K02038]
- PUR_26420: phosphate-binding protein [K02040]
- phnC (PUR_29220): phosphonate transport system ATP-binding protein [K02041; EC 7.3.2.2]
- cysU (PUR_03880): sulfate/thiosulfate transport system permease protein [K02046]
- cysT (PUR_12920): sulfate/thiosulfate transport system permease protein [K02046]
- metN_1 (PUR_10960): D-methionine transport system ATP-binding protein [K02071]
- metN_2 (PUR_13060): D-methionine transport system ATP-binding protein [K02071]
- PUR_15690: D-methionine transport system ATP-binding protein [K02071]
- metN2 (PUR_25330): D-methionine transport system ATP-binding protein [K02071]
- metN_3 (PUR_42430): D-methionine transport system ATP-binding protein [K02071]
- PUR_49100: D-methionine transport system ATP-binding protein [K02071]
- PUR_42420: D-methionine ABC transporter [K02072]
- sfbA (PUR_25320): metal ABC transporter substrate-binding protein [K02073]
- PUR_42410: methionine ABC transporter substrate-binding protein [K02073]
- PUR_49250: biotin transport system substrate-specific component [K03523]
- PUR_20490: sn-glycerol 3-phosphate transport system substrate-binding protein [K05813]
- PUR_20480: sn-glycerol 3-phosphate transport system permease protein [K05815]
- PUR_14660: osmoprotectant transport system substrate-binding protein [K05845]
- PUR_14670: osmoprotectant transport system ATP-binding protein [K05847; EC 7.6.2.9]
- PUR_46910: homopolymeric O-antigen transport system ATP-binding protein [K09691; EC 7.5.2.14]
- tagG (PUR_46920): teichoic acid transport system permease protein [K09692]
- ftsX (PUR_47310): cell division transport system permease protein [K09811]
- ftsE (PUR_47320): cell division transport system ATP-binding protein [K09812]
- PUR_35410: zinc transport system substrate-binding protein [K09815]
- znuB (PUR_35390): zinc transport system permease protein [K09816]
- zurA (PUR_35400): zinc transport system ATP-binding protein [K09817; EC 7.2.2.20]
- PUR_45330: glutamate/aspartate transport system ATP-binding protein [K10004; EC 7.4.2.1]
- PUR_03210: glutamine transport system substrate-binding protein [K10036]
- PUR_03220: glutamine transport system permease protein [K10037]
- PUR_03230: glutamine transport system ATP-binding protein [K10038; EC 7.4.2.1]
- glnH (PUR_07350): aspartate/glutamate/glutamine transport system substrate-binding protein [K10039]
- glnM (PUR_07360): aspartate/glutamate/glutamine transport system permease protein [K10040]
- PUR_07370: aspartate/glutamate/glutamine transport system permease protein [K10040]
- glnQ (PUR_07340): aspartate/glutamate/glutamine transport system ATP-binding protein [K10041; EC 7.4.2.1]
- msmX (PUR_01230): multiple sugar transport system ATP-binding protein [K10112; EC 7.5.2.-]
- PUR_16550: multiple sugar transport system ATP-binding protein [K10112; EC 7.5.2.-]
- PUR_12980: ABC transporter permease [K10118]
- PUR_17230: glycerol-3-phosphate ABC transporter permease [K10118]
- PUR_43790: lactose/L-arabinose transport system permease protein [K10190]
- PUR_17180: oligogalacturonide transport system substrate-binding protein [K10192]
- PUR_17190: oligogalacturonide transport system permease protein [K10193]
- PUR_17200: oligogalacturonide transport system permease protein [K10194]
- PUR_15810: sugar ABC transporter substrate-binding protein [K10236]
- PUR_32710: ribose transport system substrate-binding protein [K10439]
- PUR_09980: ribose transport system permease protein [K10440]
- PUR_32660: methyl-galactoside transport system substrate-binding protein [K10540]
- mglC (PUR_32640): methyl-galactoside transport system permease protein [K10541]
- mglA (PUR_32650): methyl-galactoside transport system ATP-binding protein [K10542; EC 7.5.2.11]
- oppF (PUR_36750): oligopeptide transport system ATP-binding protein [K10823]
- PUR_39370: taurine transport system ATP-binding protein [K10831; EC 7.6.2.7]
- PUR_43660: spermidine/putrescine transport system permease protein [K11071]
- potA (PUR_43670): spermidine/putrescine transport system ATP-binding protein [K11072; EC 7.6.2.11]
- PUR_43650: putrescine transport system permease protein [K11074]
- PUR_39380: taurine transport system substrate-binding protein [K15551]
- PUR_45010: sulfonate transport system substrate-binding protein [K15553]
- PUR_45040: sulfonate transport system permease protein [K15554]
- ssuC_2 (PUR_45050): sulfonate transport system permease protein [K15554]
- ssuB (PUR_45060): sulfonate transport system ATP-binding protein [K15555; EC 7.6.2.14]
- oppA_2 (PUR_36790): oligopeptide transport system substrate-binding protein [K15580]
- oppB_2 (PUR_36780): oligopeptide transport system permease protein [K15581]
- oppC_2 (PUR_36770): oligopeptide transport system permease protein [K15582]
- oppD (PUR_36760): oligopeptide transport system ATP-binding protein [K15583]
- PUR_24610: putative hydroxymethylpyrimidine transport system substrate-binding protein [K15598]
- PUR_24620: putative hydroxymethylpyrimidine transport system permease protein [K15599]
- cycB (PUR_24980): cyclodextrin-binding protein [K15770]
- PUR_34800: cyclodextrin-binding protein [K15770]
- PUR_18470: sugar ABC transporter permease [K15771]
- PUR_50820: ATP-binding cassette, subfamily C, bacterial CydC [K16012]
- PUR_50830: ATP-binding cassette, subfamily C, bacterial CydD [K16013]
- ecfA1 (PUR_04360): energy-coupling factor transport system ATP-binding protein [K16786; EC 7.-.-.-]
- PUR_49260: energy-coupling factor transport system ATP-binding protein [K16786; EC 7.-.-.-]
- PUR_49270: hypothetical protein [K16787; EC 7.-.-.-]
- PUR_45420: fluoroquinolone transport system permease protein [K16905]
- PUR_45430: fluoroquinolone transport system permease protein [K16906]
- PUR_45440: fluoroquinolone transport system ATP-binding protein [K16907; EC 7.6.2.-]
- PUR_09890: acetoin utilization transport system permease protein [K16919]
- PUR_29110: arginine/lysine/histidine transport system permease protein [K17077]
- PUR_16600: putative chitobiose transport system permease protein [K17245]
- PUR_07780: ABC transporter substrate-binding protein [K17318]
- PUR_11530: sugar ABC transporter substrate-binding protein [K17318]
- lipO_1 (PUR_16710): lipoprotein LipO [K17318]
- PUR_24960: ABC transporter substrate-binding protein [K17318]
- lplC (PUR_43400): protein LplC [K17320]
- PUR_16620: xylobiose transport system substrate-binding protein [K17326]
- PUR_48430: ATP-binding cassette, subfamily B, bacterial AbcA/BmrA [K18104; EC 7.6.2.2]
- yfiB (PUR_34740): putative ABC transporter ATP-binding protein YfiB [K18887]
- yknU (PUR_18680): ATP-binding cassette, subfamily B, multidrug efflux pump [K18889]
- yheI (PUR_29990): ATP-binding cassette, subfamily B, multidrug efflux pump [K18889]
- PUR_37710: ATP-binding cassette, subfamily B, multidrug efflux pump [K18889]
- PUR_24860: Lsa family ABC-F type ribosomal protection protein [K19350]
- mrsF (PUR_03720): lantibiotic transport system ATP-binding protein [K20459]
- mrsG (PUR_03730): lantibiotic transport system permease protein [K20460]
- PUR_03740: lantibiotic transport system permease protein [K20461]
- PUR_29100: arginine/lysine/histidine transport system ATP-binding protein [K23060; EC 7.4.2.1]
- PUR_03870: sulfate/thiosulfate transport system substrate-binding protein [K23163]
- sbpA (PUR_12950): sulfate/thiosulfate transport system substrate-binding protein [K23163]
- yufQ (PUR_13690): general nucleoside transport system permease protein [K23536]
- PUR_14110: general nucleoside transport system permease protein [K23536]
- yufO (PUR_13670): general nucleoside transport system ATP-binding protein [K23537]
- PUR_14090: general nucleoside transport system ATP-binding protein [K23537]
